One subsystem of Gut microbiome atlas model msp_0437c, a genome-scale metabolic model of Actinomyces oris (metagenomic species pangenome msp_0437c): 27 reactions.
The model file names no subsystems; reactions are grouped by the subsystem or pathway that their identifiers have in BiGG, VMH, KEGG or MetaCyc, so a group may be only a fragment of its pathway.

- H2O + (1R,2S)-Naphthalene epoxide <=> 1,2-Dihydronaphthalene-1,2-diol in the cytosol. (1R,2S)-naphthalene 1,2-oxide hydrolase (EC 3.3.2.9), no gene assigned.
- H2O + (1S,2R)-Naphthalene epoxide <=> 1,2-Dihydronaphthalene-1,2-diol in the cytosol. (1S,2R)-naphthalene 1,2-oxide hydrolase (EC 3.3.2.9), no gene assigned.
- NADP + 1,2-Dihydronaphthalene-1,2-diol => NADPH + H+ + 1,2-Naphthalenediol in the cytosol. 1,2-Dihydronaphthalene-1,2-diol dehydrogenase (EC 1.3.1.20), no gene assigned.
- H2O + 1-Nitronaphthalene-5,6-oxide <=> 1,2-Dihydro-5-nitro-1,2-naphthalenediol in the cytosol. 1-nitronaphthalene-5,6-oxide hydrolase (EC 3.3.2.9), no gene assigned.
- H2O + Bromobenzene-3,4-oxide <=> Bromobenzene-3,4-dihydrodiol in the cytosol. bromobenzene-3,4-oxide hydrolase (EC 3.3.2.9), no gene assigned.
- H2O + Bromobenzene-2,3-oxide <=> Bromobenzene-2,3-dihydrodiol in the cytosol. bromobenzene-2,3-oxide hydrolase (EC 3.3.2.9), no gene assigned.
- H2O + Benzo[a]pyrene-7,8-oxide <=> Benzo[a]pyrene-7,8-diol in the cytosol. benzo[a]pyrene-7,8-oxide hydrolase (EC 3.3.2.9), no gene assigned.
- GSH + Benzo[a]pyrene-7,8-diol <=> H2O + 7,8-Dihydro-7-hydroxy-8-S-glutathionyl-benzo[a]pyrene in the cytosol. Benzo[a]pyrene-7,8-diol:glutathione R-transferase (EC 2.5.1.18), no gene assigned.
- S-(2,2-Dichloro-1-hydroxy)ethyl glutathione => GSH + 2,2-Dichloroacetaldehyde in the cytosol. 2,2-Dichloroacetaldehyde:glutathione R-transferase (EC 2.5.1.18), no gene assigned.
- GSH + (1R,2S)-Naphthalene epoxide => (1R)-Hydroxy-(2R)-glutathionyl-1,2-dihydronaphthalene in the cytosol. RX:glutathione R-transferase (EC 2.5.1.18), no gene assigned.
- GSH + (1S,2R)-Naphthalene epoxide => (1R)-Glutathionyl-(2R)-hydroxy-1,2-dihydronaphthalene in the cytosol. RX:glutathione R-transferase (EC 2.5.1.18), no gene assigned.
- GSH + (1S,2R)-Naphthalene epoxide => (1S)-Hydroxy-(2S)-glutathionyl-1,2-dihydronaphthalene in the cytosol. RX:glutathione R-transferase (EC 2.5.1.18), no gene assigned.
- GSH + 1-Nitronaphthalene-7,8-oxide => 1-Nitro-7-hydroxy-8-glutathionyl-7,8-dihydronaphthalene in the cytosol. 1-Nitronaphthalene-7,8-oxide:glutathione R-transferase (EC 2.5.1.18), no gene assigned.
- GSH + 1-Nitronaphthalene-7,8-oxide => 1-Nitro-7-glutathionyl-8-hydroxy-7,8-dihydronaphthalene in the cytosol. 1-Nitronaphthalene-7,8-oxide:glutathione R-transferase (EC 2.5.1.18), no gene assigned.
- GSH + 1-Nitronaphthalene-5,6-oxide => 1-Nitro-5-hydroxy-6-glutathionyl-5,6-dihydronaphthalene in the cytosol. 1-Nitronaphthalene-5,6-oxide:glutathione R-transferase (EC 2.5.1.18), no gene assigned.
- GSH + 1-Nitronaphthalene-5,6-oxide => 1-Nitro-5-glutathionyl-6-hydroxy-5,6-dihydronaphthalene in the cytosol. 1-Nitronaphthalene-5,6-oxide:glutathione R-transferase (EC 2.5.1.18), no gene assigned.
- GSH + Bromobenzene-3,4-oxide <=> 3,4-Dihydro-3-hydroxy-4-S-glutathionyl bromobenzene in the cytosol. Bromobenzene-3,4-oxide:glutathione R-transferase (EC 2.5.1.18), no gene assigned.
- GSH + Bromobenzene-2,3-oxide <=> 2,3-Dihydro-2-S-glutathionyl-3-hydroxy bromobenzene in the cytosol. Bromobenzene-2,3-oxide:glutathione R-transferase (EC 2.5.1.18), no gene assigned.
- GSH + Benzo[a]pyrene-4,5-oxide => 4,5-Dihydro-4-hydroxy-5-S-glutathionyl-benzo[a]pyrene in the cytosol. Benzo[a]pyrene-4,5-oxide:glutathione R-transferase (EC 2.5.1.18), no gene assigned.
- GSH + 2,2-Dichlorooxirane <=> H+ + Cl- + 2-(S-Glutathionyl)acetyl chloride in the cytosol. 1,1-Dichloroethylene epoxide:glutathione R-transferase (EC 2.5.1.18), no gene assigned.
- GSH + Chloroacetyl chloride <=> H+ + Cl- + S-(2-Chloroacetyl)glutathione in the cytosol. Chloroacetyl chloride:glutathione R-transferase (EC 2.5.1.18), no gene assigned.
- GSH + TCE <=> H+ + Cl- + DCVG in the cytosol. Trichloroethene:glutathione R-transferase (EC 2.5.1.18), no gene assigned.
- GSH + 2-(S-Glutathionyl)acetyl chloride <=> H+ + Cl- + 2-(S-Glutathionyl)acetyl glutathione in the cytosol. 2-(S-Glutathionyl)acetyl chloride:glutathione R-transferase (EC 2.5.1.18), no gene assigned.
- GSH + 1,2-Dibromoethane <=> H+ + 2 HBr + Glutathione episulfonium ion in the cytosol. 1,2-Dibromoethane:glutathione R-transferase (EC 2.5.1.18), no gene assigned.
- GSH + 2-Bromoacetaldehyde <=> H+ + HBr + S-(Formylmethyl)glutathione in the cytosol. 2-Bromoacetaldehyde:glutathione R-transferase (EC 2.5.1.18), no gene assigned.
- NADH + H+ + Chloral hydrate => H2O + NAD + Trichloroethanol in the cytosol. Trichloroethanol:NAD+ oxidoreductase (EC 1.1.1.1), no gene assigned.
- UDPglucuronate + Trichloroethanol <=> UDP + Urochloralic acid in the cytosol. UDP-glucuronate beta-D-glucuronosyltransferase (EC 2.4.1.17), no gene assigned.

Subsystem: Metabolism of xenobiotics by cytochrome P450